One subsystem of iHN637 (SBRG/bigg_models_data), a genome-scale metabolic model of an organism or community that the file does not name: 4 reactions and 7 genes.

- 6-Phospho-D-gluconate + NADP+ -> CO2 + NADPH + D-Ribulose 5-phosphate in the cytosol. phosphogluconate dehydrogenase (EC 1.1.1.351, 1.1.1.44), encoded by CLJU_c11590.
- alpha-D-Ribose 5-phosphate + D-Xylulose 5-phosphate <-> Glyceraldehyde 3-phosphate + Sedoheptulose 7-phosphate in the cytosol. transketolase (EC 2.2.1.1), encoded by (CLJU_c03050 and CLJU_c03060) or (CLJU_c25820 and CLJU_c25830).
- Glyceraldehyde 3-phosphate + Sedoheptulose 7-phosphate <-> D-Erythrose 4-phosphate + D-Fructose 6-phosphate in the cytosol. transaldolase (EC 2.2.1.2), encoded by CLJU_c25960 or CLJU_c39640.
- D-Erythrose 4-phosphate + D-Xylulose 5-phosphate <-> D-Fructose 6-phosphate + Glyceraldehyde 3-phosphate in the cytosol. transketolase (EC 2.2.1.1), encoded by (CLJU_c03050 and CLJU_c03060) or (CLJU_c25820 and CLJU_c25830).

Genes: CLJU_c11590, CLJU_c25960, CLJU_c39640, CLJU_c03050, CLJU_c03060, CLJU_c25820, CLJU_c25830

Subsystem: Pentose Phosphate Pathway